D-Glutamine and D-glutamate metabolism in an organism or community that the file does not name
Subsystem of agita_genomic (mishakula-group/Dechloromonas_agitata_GSM), a genome-scale metabolic model of an organism or community that the file does not name. It holds 3 reactions and 3 genes.
The model file names no subsystems; reactions are grouped by the subsystem or pathway that their identifiers have in BiGG, VMH, KEGG or MetaCyc, so a group may be only a fragment of its pathway.

1. glutamine racemase, EC 5.1.1.10, 5.1.1.1
   L-Glutamine0 [agitata_c] + 0.01 agitata_rxn00417_agitata_c0_agitata_c upper bound [fraction_reaction] ⇌ D-Glutamine0 [agitata_c] + 0.01 agitata_rxn00417_agitata_c0_agitata_c lower bound [fraction_reaction]
   Genes: agitata_NZ_KI912532_1_2564372_2565454

2. D-Glutamine amidohydrolase, EC 3.5.1.38, 3.5.1.2
   D-Glutamine0 [agitata_c] + H2O0 [agitata_c] + 0.01 agitata_rxn01153_agitata_c0_agitata_c upper bound [fraction_reaction] → D-Glutamate0 [agitata_c] + NH30 [agitata_c]
   Genes: agitata_NZ_KI912532_1_1779563_1780186

3. UDP-N-acetylmuramate:L-alanine ligase (ADP-forming), EC 6.3.2.8
   L-Alanine0 [agitata_c] + ATP0 [agitata_c] + UDP-MurNAc0 [agitata_c] + 0.01 agitata_rxn02286_agitata_c0_agitata_c upper bound [fraction_reaction] → ADP0 [agitata_c] + H+0 [agitata_c] + Phosphate0 [agitata_c] + UDP-N-acetylmuramoyl-L-alanine0 [agitata_c]
   Genes: agitata_NZ_KI912532_1_1689331_1690701

Genes: agitata_NZ_KI912532_1_2564372_2565454, agitata_NZ_KI912532_1_1779563_1780186, agitata_NZ_KI912532_1_1689331_1690701